Exchange/demand reaction in Corynebacterium kroppenstedtii DSM 44385
Subsystem of AGORA2 Corynebacterium kroppenstedtii DSM 44385, a genome-scale metabolic model of Corynebacterium kroppenstedtii DSM 44385, version 2.01. It holds 125 reactions and 98 genes.

reaction | equation | compartment | EC | gene rule | PMID
DM_atp_c_: Demand for ATP, Cytosolic | ATP + H2O → ADP + H+ + phosphate | cytosol | - | - | -
dreplication: DNA replication | → DNA replication | cytosol | - | unknown gene and g.2752.peg.1313 and g.2752.peg.809 and unknown gene and g.2752.peg.2025 and g.2752.peg.2156 and unknown genes and g.2752.peg.1145 and unknown gene and g.2752.peg.1060 and g.2752.peg.637 and g.2752.peg.1506 and g.2752.peg.1110 and g.2752.peg.155 and g.2752.peg.701 and (g.2752.peg.1891 or g.2752.peg.1635) and unknown gene and g.2752.peg.1709 and g.2752.peg.1761 and (g.2752.peg.1321 or g.2752.peg.848) and g.2752.peg.1468 and unknown gene | -
pbiosynthesis: Protein biosynthesis | → Protein biosynthesis | cytosol | - | g.2752.peg.1087 and unknown gene and g.2752.peg.143 and g.2752.peg.422 and g.2752.peg.1190 and g.2752.peg.1103 and g.2752.peg.748 and g.2752.peg.794 and g.2752.peg.418 and g.2752.peg.1108 and g.2752.peg.32 and g.2752.peg.1322 and g.2752.peg.702 and g.2752.peg.333 and g.2752.peg.20 and g.2752.peg.1875 and g.2752.peg.393 and g.2752.peg.973 and g.2752.peg.972 and g.2752.peg.70 and g.2752.peg.917 and g.2752.peg.1528 and g.2752.peg.441 and g.2752.peg.776 and g.2752.peg.2137 and unknown gene and g.2752.peg.808 and g.2752.peg.2080 and g.2752.peg.475 and unknown gene and g.2752.peg.26 and g.2752.peg.992 and g.2752.peg.428 and g.2752.peg.588 and g.2752.peg.2150 and g.2752.peg.927 and g.2752.peg.1715 and g.2752.peg.391 and g.2752.peg.497 and g.2752.peg.343 and g.2752.peg.629 and g.2752.peg.1409 and g.2752.peg.19 and g.2752.peg.2051 and g.2752.peg.1204 and g.2752.peg.76 and g.2752.peg.296 and g.2752.peg.739 and g.2752.peg.456 and g.2752.peg.1196 and g.2752.peg.1854 and g.2752.peg.479 and g.2752.peg.672 and g.2752.peg.936 and unknown gene and g.2752.peg.938 and g.2752.peg.368 and g.2752.peg.303 and g.2752.peg.1870 and g.2752.peg.1654 and g.2752.peg.2175 and g.2752.peg.891 and g.2752.peg.176 and g.2752.peg.13 and g.2752.peg.1573 and g.2752.peg.493 and g.2752.peg.518 and g.2752.peg.79 and unknown gene and g.2752.peg.929 and g.2752.peg.1670 and g.2752.peg.535 and g.2752.peg.1429 and g.2752.peg.1487 and g.2752.peg.152 and g.2752.peg.1724 and g.2752.peg.990 | -
rtranscription: RNA transcription | → RNA transcription | cytosol | - | unknown gene and g.2752.peg.408 and unknown gene and g.2752.peg.235 and unknown gene and g.2752.peg.1527 and g.2752.peg.1935 and g.2752.peg.869 and g.2752.peg.93 and g.2752.peg.1630 and unknown gene and g.2752.peg.154 and unknown gene | -
Boundary reactions, cytosol, leaves the system: 4-Hydroxy-benzyl alcohol; 5-Methylthio-D-ribose; S-Adenosyl-4-methylthio-2-oxobutanoate; Hydroquinone; Sodium; Biotin; 5-Deoxyadenosine; KDO(2)-lipid IV(A) with laurate; teichuronic acid (GlcA + GalNac, 45 repeating unit); [ThiS protein].
Boundary reactions, cytosol, both ways: 4,5-dihydroxy-2,3-pentanedione; Produced biomass; Peptidoglycan polymer (n-1 subunits); Sulfur; Thiocarboxy-[ThiS protein].
Boundary reactions, extracellular space, both ways: meso-2,6-Diaminoheptanedioate; 2-Demethylmenaquinone 8; 2-Hydroxyphenylacetate; 3-methyl-2-oxopentanoate; 4-Aminobutanoate; 4-Aminobenzoate; 4-Amino-5-hydroxymethyl-2-methylpyrimidine; Acetate; N-acetyl-D-glucosamine; L-alanine; L-alanyl-L-aspartate; L-alanyl-L-glutamine; L-alanyl-L-glutamate; L-alanylglycine; L-alanyl-L-histidine; L-alanyl-L-leucine; L-alanyl-L-threonine; Arbutin; Arsenobetaine; L-aspartate; Biotin; calcium(2+); Cadmium; L-cysteinylglycine; Choline; Citrate; Chloride; Carbon dioxide; Co2+; Cu2+; Gemcitabine; 2,2-Difluorodeoxyuridine; Diacetyl; Ethanolamine; Fe2+; Fe3+; D-Fructose; L-Fucose 1-phosphate; D-Glucose 6-phosphate; galactitol; D-Glucosamine; glycolaldehyde; D-glucose; L-glutamine; L-glutamate; Glycyl-L-asparagine; Glycyl-L-aspartate; glycine betaine; Glycerol; Glycerol 3-phosphate; Gly-Cys; Glycyl-L-glutamine; Glycyl-L-glutamate; Glycylleucine; Glycyl-L-methionine; Glycylphenylalanine; Glycylproline; Glycyl-L-tyrosine; Guanine; proton; Water; Hypoxanthine; potassium; L-lactate; L-lysine; Maltose; D-Mannose; D-Mannose 6-phosphate; D-Methionine; L-methionine; L-methionyl-L-alanine; L-Methionine Sulfoxide; magnesium; Mn2+; D-Mannitol; Menaquinone 8; Sodium; Nicotinate; Ammonium; O2; octadecanoate (n-C18:0); oxalate(2-); L-phenylalanine; Protoheme; hydrogenphosphate; Pimelate; (R)-Pantothenate; Diphosphate; L-proline; Pyridoxamine; Pyridoxal; Pyridoxine; Ubiquinone-8; Riboflavin; Salicin; D-glucitol; Siroheme; sulfate; Spermidine; Succinate; Sucrose; Thiamin; Trehalose; L-tryptophan; uracil; Zinc.

Genes: g.2752.peg.1313, g.2752.peg.809, g.2752.peg.2025, g.2752.peg.2156, g.2752.peg.1145, g.2752.peg.1060, g.2752.peg.637, g.2752.peg.1506, g.2752.peg.1110, g.2752.peg.155, g.2752.peg.701, g.2752.peg.1891, g.2752.peg.1635, g.2752.peg.1709, g.2752.peg.1761, g.2752.peg.1321, g.2752.peg.848, g.2752.peg.1468, g.2752.peg.1087, g.2752.peg.143, g.2752.peg.422, g.2752.peg.1190, g.2752.peg.1103, g.2752.peg.748, g.2752.peg.794, g.2752.peg.418, g.2752.peg.1108, g.2752.peg.32, g.2752.peg.1322, g.2752.peg.702, g.2752.peg.333, g.2752.peg.20, g.2752.peg.1875, g.2752.peg.393, g.2752.peg.973, g.2752.peg.972, g.2752.peg.70, g.2752.peg.917, g.2752.peg.1528, g.2752.peg.441, g.2752.peg.776, g.2752.peg.2137, g.2752.peg.808, g.2752.peg.2080, g.2752.peg.475, g.2752.peg.26, g.2752.peg.992, g.2752.peg.428, g.2752.peg.588, g.2752.peg.2150, g.2752.peg.927, g.2752.peg.1715, g.2752.peg.391, g.2752.peg.497, g.2752.peg.343, g.2752.peg.629, g.2752.peg.1409, g.2752.peg.19, g.2752.peg.2051, g.2752.peg.1204, g.2752.peg.76, g.2752.peg.296, g.2752.peg.739, g.2752.peg.456, g.2752.peg.1196, g.2752.peg.1854, g.2752.peg.479, g.2752.peg.672, g.2752.peg.936, g.2752.peg.938, g.2752.peg.368, g.2752.peg.303, g.2752.peg.1870, g.2752.peg.1654, g.2752.peg.2175, g.2752.peg.891, g.2752.peg.176, g.2752.peg.13, g.2752.peg.1573, g.2752.peg.493, g.2752.peg.518, g.2752.peg.79, g.2752.peg.929, g.2752.peg.1670, g.2752.peg.535, g.2752.peg.1429, g.2752.peg.1487, g.2752.peg.152, g.2752.peg.1724, g.2752.peg.990, g.2752.peg.408, g.2752.peg.235, g.2752.peg.1527, g.2752.peg.1935, g.2752.peg.869, g.2752.peg.93, g.2752.peg.1630, g.2752.peg.154